One subsystem of new_model_v2 (LewisLabUCSD/celegans_reconciliation), a genome-scale metabolic model of an organism or community that the file does not name: 27 reactions and 29 genes.

1. L-Ornithine:2-oxo-acid aminotransferase
   2-Oxoglutarate + Ornithine <=> L-Glutamate + L-Glutamate 5-semialdehyde  (mitochondrion)
   Genes: C16A3.10

2. L-glutamate 5-semialdehyde dehydratase, mitochondrial
   L-Glutamate 5-semialdehyde <=> H2O + H+ + 1-Pyrroline-5-carboxylate  (mitochondrion)
   Genes: NA

3. L-Proline:NAD+ 5-oxidoreductase
   NADH + 2 H+ + 1-Pyrroline-5-carboxylate <=> NAD+ + L-Proline  (mitochondrion)
   Genes: M153.1

4. L-proline:(acceptor) oxidoreductase
   FAD + L-Proline => H+ + 1-Pyrroline-5-carboxylate + FADH2  (mitochondrion)
   Genes: B0513.5

5. L-Proline:NADP+ 5-oxidoreductase
   2 H+ + NADPH + 1-Pyrroline-5-carboxylate => NADP+ + L-Proline  (mitochondrion)
   Genes: M153.1

6. L-Glutamate 5-semialdehyde:NAD+ oxidoreductase
   NAD+ + H2O + L-Glutamate 5-semialdehyde => NADH + 2 H+ + L-Glutamate  (mitochondrion)
   Genes: F56D12.1

7. ATP:L-glutamate 5-phosphotransferase
   ATP + L-Glutamate => ADP + L-Glutamate 5-phosphate  (mitochondrion)
   Genes: F54D8.33

8. L-glutamate-5-semialdehyde:NADP+ 5-oxidoreductase (phosphorylating)
   H+ + NADPH + L-Glutamate 5-phosphate => Phosphate + NADP+ + L-Glutamate 5-semialdehyde  (mitochondrion)
   Genes: F54D8.33

9. L-Proline:NAD+ 5-oxidoreductase
   2 H+ + NADH + 1-Pyrroline-5-carboxylate <=> NAD+ + L-Proline  (cytosol)
   Genes: F55G1.9

10. L-Proline,2-oxoglutarate:oxygen oxidoreductase (4-hydroxylating)
   2-Oxoglutarate + O2 + L-Proline => CO2 + Succinate + trans-4-Hydroxy-L-proline  (cytosol)
   Genes: C14E2.4 or Y43F8B.19 or Y47D3B.10 or F35G2.4 or T20B3.7 or Y43F8B.4

11. trans-4-Hydroxy-L-proline:NAD+ 5-oxidoreductase
   NAD+ + trans-4-Hydroxy-L-proline <=> 2 H+ + NADH + L-1-Pyrroline-3-hydroxy-5-carboxylate  (cytosol)
   Genes: F55G1.9

12. trans-4-Hydroxy-L-proline:NADP+ 5-oxidoreductase
   NADP+ + trans-4-Hydroxy-L-proline <=> 2 H+ + NADPH + L-1-Pyrroline-3-hydroxy-5-carboxylate  (cytosol)
   Genes: F55G1.9

13. trans-4-Hydroxy-L-proline:NAD+ 5-oxidoreductase
   NAD+ + trans-4-Hydroxy-L-proline <=> NADH + 2 H+ + L-1-Pyrroline-3-hydroxy-5-carboxylate  (mitochondrion)
   Genes: M153.1

14. L-1-Pyrroline-3-hydroxy-5-carboxylate:NAD+ oxidoreductase
   NAD+ + 2 H2O + L-1-Pyrroline-3-hydroxy-5-carboxylate => NADH + H+ + L-erythro-4-Hydroxyglutamate  (mitochondrion)
   Genes: F56D12.1

15. L-erythro-4-Hydroxyglutamate:NAD+ oxidoreductase
   NAD+ + H2O + L-4-Hydroxyglutamate semialdehyde <=> NADH + 2 H+ + L-erythro-4-Hydroxyglutamate  (mitochondrion)
   Genes: F56D12.1

16. L-erythro-4-hydroxyglutamate:2-oxoglutarate aminotransferase
   2-Oxoglutarate + L-erythro-4-Hydroxyglutamate => L-Glutamate + 4-Hydroxy-2-oxoglutarate  (mitochondrion)
   Genes: C44E4.3 or C14F11.1

17. L-1-Pyrroline-3-hydroxy-5-carboxylate:NADP+ oxidoreductase
   2 H2O + NADP+ + L-1-Pyrroline-3-hydroxy-5-carboxylate => H+ + NADPH + L-erythro-4-Hydroxyglutamate  (mitochondrion)
   Genes: F56D12.1

18. trans-4-Hydroxy-L-proline:NADP+ 5-oxidoreductase
   NADP+ + trans-4-Hydroxy-L-proline <=> 2 H+ + NADPH + L-1-Pyrroline-3-hydroxy-5-carboxylate  (mitochondrion)
   Genes: M153.1

19. L-1-Pyrroline-3-hydroxy-5-carboxylate spontaneous conversion to L-4-Hydroxyglutamate semialdehyde, mitochondrial
   H2O + H+ + L-1-Pyrroline-3-hydroxy-5-carboxylate <=> L-4-Hydroxyglutamate semialdehyde  (mitochondrion)
   Genes: NA

20. L-erythro-4-hydroxyglutamate:2-oxoglutarate aminotransferase
   2-Oxoglutarate + L-erythro-4-Hydroxyglutamate => L-Glutamate + 4-Hydroxy-2-oxoglutarate  (cytosol)
   Genes: T01C8.4 or T01C8.5 or C14E2.2

21. N2-Acetyl-L-ornithine amidohydrolase
   H2O + N-acetyl-L-ornithine <=> Acetate + Ornithine  (cytosol)
   Genes: (C06A6.4 or C10C5.3 or C10C5.5) or C44E12.1

22. L-ornithine carboxy-lyase (putrescine-forming)
   H+ + Ornithine => CO2 + Putrescine  (cytosol)
   Genes: F53F10.2 or K11C4.4

23. acetyl-CoA:putrescine N-acetyltransferase
   Acetyl-CoA + Putrescine => H+ + CoA + N-Acetylputrescine  (cytosol)
   Genes: D2023.4

24. N-Acetylputrescine:oxygen oxidoreductase (deaminating) (flavin-containing)
   H2O + O2 + N-Acetylputrescine => Hydrogen peroxide + Ammonium + N4-Acetylaminobutanal  (cytosol)
   Genes: B0019.1

25. N4-Acetylaminobutanal:NAD+ oxidoreductase
   H2O + NAD+ + N4-Acetylaminobutanal => 2 H+ + NADH + 4-Acetamidobutanoate  (cytosol)
   Genes: (K04F1.15 or T05H4.13) or F54D8.32

26. 4-acetamidobutanoate amidohydrolase
   H2O + 4-Acetamidobutanoate => Acetate + 4-Aminobutanoate  (cytosol)
   Genes: unknown gene

27. L-Proline:NADP+ 5-oxidoreductase
   2 H+ + NADPH + 1-Pyrroline-5-carboxylate => NADP+ + L-Proline  (cytosol)
   Genes: F55G1.9

Genes: C16A3.10, NA, F55G1.9, M153.1, B0513.5, F56D12.1, F54D8.33, C14E2.4, Y43F8B.19, Y47D3B.10, F35G2.4, T20B3.7, Y43F8B.4, F53F10.2, K11C4.4, C44E4.3, C14F11.1, T01C8.4, T01C8.5, C14E2.2, C06A6.4, C10C5.3, C10C5.5, C44E12.1, K04F1.15, T05H4.13, F54D8.32, B0019.1, D2023.4

Subsystem: Arginine and proline metabolism